# Galactose Degradation/Leloir Pathway (SMP0428285)

Organism: Butyricimonas virosa DSM 23226
Category: Metabolite Pathway / Metabolic
Propagated by homology from SMP0000903

## Summary
The degradation of galactose, also known as Leloir pathway, requires 3 main enzymes once Beta-D-galactose has been converted to galactose through an Aldose-1-epimerase. These are: galactokinase , galactose-1-phosphate uridylyltransferase and UDP-glucose 4-epimerase. Beta-D-galactose can be uptaken from the environment through a galactose proton symporter. It can also be produced by lactose degradation involving a lactose permease to uptake lactose from the environment and a beta-galactosidase to turn lactose into Beta-D-galactose. Galactose is degraded through the following process: Beta-D-galactose is introduced into the cytoplasm through a galactose proton symporter, or it can be synthesized from an alpha lactose that is introduced into the cytoplasm through a lactose permease. Alpha lactose interacts with water through a beta-galactosidase resulting in a beta-D-glucose and beta-D-galactose. Beta-D-galactose is isomerized into D-galactose. D-Galactose undergoes phosphorylation through a galactokinase, hence producing galactose 1 phosphate. On the other side of the pathway, a gluose-1-phosphate (product of the interaction of alpha-D-glucose 6-phosphate with a phosphoglucomutase resulting in a alpha-D-glucose-1-phosphate, an isomer of Glucose 1-phosphate, or an isomer of Beta-D-glucose 1-phosphate) interacts with UTP and a hydrogen ion in order to produce a uridine diphosphate glucose. This is followed by the interaction of galactose-1-phosphate with an established amount of uridine diphosphate glucose through a galactose-1-phosphate uridylyltransferase, which in turn output a glucose-1-phosphate and a uridine diphosphate galactose. The glucose -1-phosphate is transformed into a uridine diphosphate glucose through UTP--glucose-1-phosphate uridylyltransferase. The product, uridine diphosphate glucose, can undergo a reversible reaction in which it can be turned into uridine diphosphategalactose through an UDP-glucose 4-epimerase, and so the cycle can keep going as long as more lactose or galactose is imported into the cell.